superpathway of seleno-compound metabolism in an organism or community that the file does not name
Subsystem of soybeangeorge (diCenzo-Lab/011_2023_Soybean_FBA), a genome-scale metabolic model of an organism or community that the file does not name. It holds 7 reactions and 9 genes.
The model file names no subsystems; reactions are grouped by the subsystem or pathway that their identifiers have in BiGG, VMH, KEGG or MetaCyc, so a group may be only a fragment of its pathway.

reaction | equation | compartment | EC | gene rule | PMID
R_RXN-12726_c: O3-Acetyl-L-serine acetate-lyase (adding hydrogen sulfide) | O-acetyl-L-serine + hydrogen selenide -> H+ + ACET c + L-selenocysteine | cytosol | - | - | -
R_RXN-11061_c: S-Adenosyl-L-methionine:thiol S-methyltransferase | S-adenosyl-L-methionine + L-selenocysteine -> H+ + S-adenosyl-L-homocysteine + Se-methyl-L-selenocysteine | cytosol | - | GN7V-55396 or GN7V-56636 or GN7V-63830 or GN7V-66288 | -
R_RXN-12864_c: Painter reaction | 2 H+ + 4 GLUTATHIONE c + selenite -> 3 H2O + glutathione disulfide + selenodiglutathione | cytosol | - | - | -
R_RXN-12729_c: Selenocystathionine L-homocysteine-lyase (deaminating) | H2O + L-selenocystathionine -> pyruvate + ammonium + seleno-L-homocysteine | cytosol | - | - | -
R_RXN-12730_c: RXN-12730 | N5-methyl--tetrahydropteroyl tri-L-glutamate + seleno-L-homocysteine -> tetrahydropteroyl tri-L-glutamate + seleno-L-methionine | cytosol | - | - | -
R_RXN-11062_c: S-Adenosyl-L-methionine:L-methionine S-methyltransferase | S-adenosyl-L-methionine + seleno-L-methionine -> S-adenosyl-L-homocysteine + Se-methyl-Se-L-methionine | cytosol | - | GN7V-56636 or GN7V-49555 or GN7V-64423 | -
R_RXN-12728_c: O-phosphorylhomoserine phosphate-lyase (adding selenocysteine) | L-selenocysteine + O-phospho-L-homoserine -> phosphate + L-selenocystathionine | cytosol | - | GN7V-45768 or GN7V-53853 or GN7V-61827 | -